Cardiolipin Biosynthesis CL(16:1(9Z)/16:1(9Z)/22:6(4Z,7Z,10Z,13Z,16Z,19Z)/18:1(9Z)) (SMP0069046, PW070059)

Organism: Mus musculus
Category: Metabolite Pathway / Metabolic
Propagated by homology from SMP0027597

Description
Cardiolipin (CL) is an important component of the inner mitochondrial membrane where it constitutes about 20% of the total lipid composition. It is essential for the optimal function of numerous enzymes that are involved in mitochondrial energy metabolism (Wikipedia). Cardiolipin biosynthesis occurs mainly in the mitochondria, but there also exists an alternative synthesis route for CDP-diacylglycerol that takes place in the endoplasmic reticulum. This second route may supplement this pathway. All membrane-localized enzymes are coloured dark green in the image. First, dihydroxyacetone phosphate (or glycerone phosphate) from glycolysis is used by the cytosolic enzyme glycerol-3-phosphate dehydrogenase [NAD(+)] to synthesize sn-glycerol 3-phosphate. Second, the mitochondrial outer membrane enzyme glycerol-3-phosphate acyltransferase esterifies an acyl-group to the sn-1 position of sn-glycerol 3-phosphate to form 1-acyl-sn-glycerol 3-phosphate (lysophosphatidic acid or LPA). Third, the enzyme 1-acyl-sn-glycerol-3-phosphate acyltransferase converts LPA into phosphatidic acid (PA or 1,2-diacyl-sn-glycerol 3-phosphate) by esterifying an acyl-group to the sn-2 position of the glycerol backbone. PA is then transferred to the inner mitochondrial membrane to continue cardiolipin synthesis. Fourth, magnesium-dependent phosphatidate cytidylyltransferase catalyzes the conversion of PA into CDP-diacylglycerol. Fifth, CDP-diacylglycerol--glycerol-3-phosphate 3-phosphatidyltransferase synthesizes phosphatidylglycerophosphate (PGP). Sixth, phosphatidylglycerophosphatase and protein-tyrosine phosphatase dephosphorylates PGP to form phosphatidylglycerol (PG). Last, cardiolipin synthase catalyzes the synthesis of cardiolipin by transferring a phosphatidyl group from a second CDP-diacylglycerol to PG. It requires a divalent metal cation cofactor.

Proteins
Glycerol-3-phosphate acyltransferase 1, mitochondrial (Gpam, Q61586); Phosphatidylglycerophosphatase and protein-tyrosine phosphatase 1 (Ptpmt1, Q66GT5); CDP-diacylglycerol--glycerol-3-phosphate 3-phosphatidyltransferase, mitochondrial (Pgs1, Q8BHF7); Phosphatidate cytidylyltransferase 2 (Cds2, Q99L43); 1-acyl-sn-glycerol-3-phosphate acyltransferase epsilon (Agpat5, Q9D1E8); Cardiolipin synthase (CMP-forming) (Crls1, Q80ZM8); Glycerol-3-phosphate dehydrogenase [NAD(+)], cytoplasmic (Gpd1, P13707)

Metabolites
CDP-DG(16:1(9Z)/16:1(9Z)); CDP-DG(22:6(4Z,7Z,10Z,13Z,16Z,19Z)/18:1(9Z)); CL(16:1(9Z)/16:1(9Z)/22:6(4Z,7Z,10Z,13Z,16Z,19Z)/18:1(9Z)); Coenzyme A; Cytidine monophosphate; Cytidine triphosphate; Dihydroxyacetone phosphate; Glycerol 3-phosphate; Hydrogen Ion; LPA(16:1(9Z)/0:0); NAD; NADH; PA(16:1(9Z)/16:1(9Z)); PG(16:1(9Z)/16:1(9Z)); PGP(16:1(9Z)/16:1(9Z)); Palmitoleyl-CoA; Phosphate; Pyrophosphate; Water

Reactions
1. NADH + Dihydroxyacetone phosphate + Hydrogen Ion => NAD + Glycerol 3-phosphate; catalysed by Glycerol-3-phosphate dehydrogenase [NAD(+)], cytoplasmic (Gpd1)
2. Palmitoleyl-CoA + Glycerol 3-phosphate => Coenzyme A + LPA(16:1(9Z)/0:0); catalysed by Glycerol-3-phosphate acyltransferase 1, mitochondrial (Gpam)
3. LPA(16:1(9Z)/0:0) + Palmitoleyl-CoA => Coenzyme A + PA(16:1(9Z)/16:1(9Z)); catalysed by 1-acyl-sn-glycerol-3-phosphate acyltransferase epsilon (Agpat5)
4. Transport: PA(16:1(9Z)/16:1(9Z)) [Mitochondrial Outer Membrane] => PA(16:1(9Z)/16:1(9Z)) [Mitochondrial Inner Membrane]
5. Cytidine triphosphate + PA(16:1(9Z)/16:1(9Z)) => CDP-DG(16:1(9Z)/16:1(9Z)) + Pyrophosphate; catalysed by Phosphatidate cytidylyltransferase 2 (Cds2); EC 2.7.7.41
6. CDP-DG(16:1(9Z)/16:1(9Z)) + Glycerol 3-phosphate => Cytidine monophosphate + PGP(16:1(9Z)/16:1(9Z)); catalysed by CDP-diacylglycerol--glycerol-3-phosphate 3-phosphatidyltransferase, mitochondrial (Pgs1); EC 2.7.8.5
7. PGP(16:1(9Z)/16:1(9Z)) + Water => PG(16:1(9Z)/16:1(9Z)) + Phosphate; catalysed by Phosphatidylglycerophosphatase and protein-tyrosine phosphatase 1 (Ptpmt1)
8. CDP-DG(22:6(4Z,7Z,10Z,13Z,16Z,19Z)/18:1(9Z)) + PG(16:1(9Z)/16:1(9Z)) => Cytidine monophosphate + CL(16:1(9Z)/16:1(9Z)/22:6(4Z,7Z,10Z,13Z,16Z,19Z)/18:1(9Z)); catalysed by Cardiolipin synthase (CMP-forming) (Crls1)

Linked pathways
Glycolysis via Dihydroxyacetone phosphate

References
PMID 22409430